Tryptophan metabolism in Helicobacter pylori Hp H 21
Subsystem of AGORA2 Helicobacter pylori Hp H 21, a genome-scale metabolic model of Helicobacter pylori Hp H 21, version 2.01. It holds 13 reactions and 20 genes.
Reactions are grouped by the subsystem they have in other AGORA2 strains.

- 2 Acetyl-CoA ⇌ Acetoacetyl-CoA + CoA in the cytoplasm. Acetyl Coenzyme A C-Acetyltransferase (EC 2.3.1.9), encoded by AYS33_RS03395 or AYS33_RS03395 or WP_001006934.1. Rhea 21039; KEGG R00238; MetaNetX MNXR95194.
- 2-aminomuconate(2-) + H2O + H+ + NADPH → 2-oxoadipate(2-) + NADP+ + Ammonium in the cytoplasm. 2-Aminomuconate Reductase (EC 1.5.1.-), encoded by WP_001169403.1. KEGG R01938; MetaNetX MNXR95807.
- chorismate + L-glutamine → anthranilate + L-glutamate + H+ + Pyruvate in the cytoplasm. anthranilate synthase (EC 4.1.3.27), encoded by 992067.3.1332_2.peg or 992067.3.1333_1.peg. MetaNetX MNXR32743.
- anthranilate + 5-Phospho-alpha-D-ribose 1-diphosphate → Diphosphate + N-(5-Phospho-D-ribosyl)anthranilate in the cytoplasm. anthranilate phosphoribosyltransferase (EC 2.4.2.18), encoded by 992067.3.1331_5.peg. MetaNetX MNXR68365.
- N-(5-Phospho-D-ribosyl)anthranilate ⇌ 1-(2-Carboxyphenylamino)-1-deoxy-D-ribulose 5-phosphate in the cytoplasm. phosphoribosylanthranilate isomerase (EC 5.3.1.24), encoded by 992067.3.1330_9_6.peg. MetaNetX MNXR4422.
- 1-(2-Carboxyphenylamino)-1-deoxy-D-ribulose 5-phosphate + H+ → C-(3-Indolyl)-glycerol 3-phosphate + CO2 + H2O in the cytoplasm. indole-3-glycerol-phosphate synthase (EC 4.1.1.48), encoded by 992067.3.1330_9_6.peg. MetaNetX MNXR3091.
- C-(3-Indolyl)-glycerol 3-phosphate + L-serine → Glyceraldehyde 3-phosphate + H2O + L-tryptophan in the cytoplasm. tryptophan synthase (indoleglycerol phosphate) (EC 4.2.1.20), encoded by 992067.3.1328_10.peg or 992067.3.1329_11.peg. MetaNetX MNXR7565.
- C-(3-Indolyl)-glycerol 3-phosphate ⇌ Glyceraldehyde 3-phosphate + Indole in the cytoplasm. (1S,2R)-1-C-(indol-3-yl)glycerol 3-phosphate (EC 4.2.1.20), encoded by (AYS33_RS06330 and AYS33_RS06335) or AYS33_RS00975. MetaNetX MNXR9546.
- Indole + L-serine → H2O + L-tryptophan in the cytoplasm. tryptophan synthase (indole) (EC 4.2.1.122, 4.2.1.20), encoded by (AYS33_RS06335 and AYS33_RS06330) or AYS33_RS00975.
- chorismate + Ammonium → anthranilate + H2O + H+ + Pyruvate in the cytoplasm. anthranilate synthase 2 (EC 4.1.3.27), encoded by AYS33_RS06350 and AYS33_RS06355. MetaNetX MNXR81688.
- 5-(beta-Formylethyl)-4,6-dihydroxypicolinate + H2O + NADP+ ⇌ 5-(beta-Carboxyethyl)-4,6-dihydroxypicolinate + 2 H+ + NADPH in the cytoplasm. 5-(2-Formylethyl)-4,6-dihydroxypicolinate: NADP+ Oxidoreductase, encoded by AYS33_RS05840 or WP_000860901.1.
- 5-(beta-Formylethyl)-4,6-dihydroxypicolinate + H2O + NAD+ ⇌ 5-(beta-Carboxyethyl)-4,6-dihydroxypicolinate + 2 H+ + NADH in the cytoplasm. 5-(2-Formylethyl)-4,6-dihydroxypicolinate: NAD+ Oxidoreductase, encoded by WP_000860901.1 or AYS33_RS05840.
- 2 3-hydroxyanthranilate + 4 O2 → Cinnavalininate + 2 Hydrogen peroxide + 4 H+ + 2 superoxide in the cytoplasm. Catalase (EC 1.11.1.6), encoded by WP_000719612.1 or WP_000247398.1 or AYS33_RS02475 or AYS33_RS04910. KEGG R02670.

Genes: AYS33_RS03395, WP_001006934.1, WP_001169403.1, 992067.3.1331_5.peg, 992067.3.1332_2.peg, 992067.3.1333_1.peg, AYS33_RS06350, AYS33_RS06355, AYS33_RS05840, WP_000860901.1, WP_000719612.1, WP_000247398.1, AYS33_RS02475, AYS33_RS04910, 992067.3.1330_9_6.peg, 992067.3.1328_10.peg, 992067.3.1329_11.peg, AYS33_RS06335, AYS33_RS06330, AYS33_RS00975